1075106.4 (emmamglass/ProbioticsAndWomensHealth): Butanoate metabolism
Organism: Bifidobacterium animalis subsp. lactis BLC1
5 reactions and 3 genes.
The model file names no subsystems; reactions are grouped by the subsystem or pathway that their identifiers have in BiGG, VMH, KEGG or MetaCyc, so a group may be only a fragment of its pathway.
The model names genes by KEGG entries, such as bla:BLA_0358. These are probably homologs, not this organism's own genes.

1. butanal dehydrogenase (rxn34627_c), EC 1.2.1.10, 1.2.1.57, 1.2.1.87
   Butanal + NAD + CoA ⇌ Butyryl-CoA + NADH + H+  (cytosol)
   Genes: bla:BLA_0358

2. (S,S)-Butane-2,3-diol:NAD+ oxidoreductase (rxn01686_c), EC 1.1.1.76
   (S,S)-2,3-Butanediol + NAD ⇌ NADH + H+ + ACTN  (cytosol)
   Genes: bla:BLA_1253

3. Acetoin:NAD+ oxidoreductase (rxn01685_c), EC 1.1.1.-, 1.1.1.304, 1.1.1.5
   ACTN + NAD ⇌ DTYL + NADH + H+  (cytosol)
   Genes: bla:BLA_1253

4. (R)-Acetoin:NAD+ oxidoreductase (rxn15373_c), EC 1.1.1.303
   (-)-acetoin + NAD ⇌ NADH + H+ + DTYL  (cytosol)
   Genes: bla:BLA_1253 or magq:MGMAQ_3692

5. (R,R)-Butane-2,3-diol:NAD+ oxidoreductase (rxn02112_c), EC 1.1.1.4
   BDOH + NAD ⇌ NADH + H+ + ACTN  (cytosol)
   Genes: bla:BLA_1253 or magq:MGMAQ_3692

Genes: bla:BLA_0358, bla:BLA_1253, magq:MGMAQ_3692